Fructose Metabolism (PW436472)

Organism: Prevotella timonensis CRIS 5C-B1
Category: Metabolic
Propagated by homology from PW000913

Description
Fructose metabolism begins with the transport of Beta-D-fructofuranose through a fructose PTS permease, resulting in a Beta-D-fructofuranose 1-phosphate. This compound is phosphorylated by an ATP driven 1-phosphofructokinase resulting in a fructose 1,6-biphosphate. This compound can either react with a fructose bisphosphate aldolase class 1 resulting in D-glyceraldehyde 3-phosphate and a dihydroxyacetone phosphate or through a fructose biphosphate aldolase class 2 resulting in a D-glyceraldehyde 3-phosphate. This compound can then either react in a reversible triosephosphate isomerase resulting in a dihydroxyacetone phosphate or react with a phosphate through a NAD dependent Glyceraldehyde 3-phosphate dehydrogenase resulting in a glyceric acid 1,3-biphosphate. This compound is desphosphorylated by a phosphoglycerate kinase resulting in a 3-phosphoglyceric acid.This compound in turn can either react with a 2,3-bisphosphoglycerate-independent phosphoglycerate mutase or a 2,3-bisphosphoglycerate-independent phosphoglycerate mutase resulting in a 2-phospho-D-glyceric acid. This compound interacts with an enolase resulting in a phosphoenolpyruvic acid and water. Phosphoenolpyruvic acid can react either through a AMP driven phosphoenoylpyruvate synthase or a ADP driven pyruvate kinase protein complex resulting in a pyruvic acid. Pyruvic acid reacts with CoA through a NAD driven pyruvate dehydrogenase complex resulting in a carbon dioxide and a Acetyl-CoA which gets incorporated into the TCA cycle pathway.